29380.14 (emmamglass/ProbioticsAndWomensHealth), a genome-scale metabolic model of Staphylococcus caprae: subsystems with one or two reactions
The model file names no subsystems; reactions are grouped by the subsystem or pathway that their identifiers have in BiGG, VMH, KEGG or MetaCyc, so a group may be only a fragment of its pathway.
Identifiers like lagg:B0E33_10030 are KEGG genes, often of other species, which seem to stand in for this genome's matching genes.

Styrene degradation
- H2O + Acrylamide → NH3 + Acrylate in the cytosol. Acrylamidase (EC 3.5.1.4), encoded by lagg:B0E33_10030 or vei:Veis_0353.
- 3-Vinylcatechol + O2 → 2-Hydroxy-6-oxoocta-2,4,7-trienoate + H+ in the cytosol. rxn03704 (EC 1.13.11.2), encoded by scar:DWB96_02240 or scar:DWB96_08425.

Steroid biosynthesis
- 2 Farnesyldiphosphate → PPi + H+ + Presqualene diphosphate in the cytosol. Farnesyl-diphosphate:farnesyl-diphosphate farnesyltransferase (EC 2.5.1.-, 2.5.1.103, 2.5.1.21), encoded by scar:DWB96_01945.

Caprolactam degradation
- 2-Oxepanone + H2O → 6-Hydroxyhexanoate + H+ in the cytosol. epsilon-Caprolactone lactonohydrolase (EC 3.1.1.-, 3.1.1.17), encoded by lmoi:VV02_16325 or aoi:AORI_3202 or lyg:C1N55_02070 or sez:Sez_0446 or lmoi:VV02_08280.
- N-Cyclohexylformamide + H+ ⇌ Cyclohexyl isocyanide + H2O in the cytosol. N-cyclohexylformamide hydro-lyase (EC 4.2.1.103), encoded by afi:Acife_1491 or bdf:WI26_18185.

Carbon fixation in photosynthetic organisms
- D-fructose-6-phosphate + Glyceraldehyde3-phosphate ⇌ D-Xylulose5-phosphate + D-Erythrose4-phosphate in the cytosol. Transketolase, Putative (EC 2.2.1.1), encoded by scar:DWB96_07660 or apv:Apar_0129.
- Glycerone-phosphate + D-Erythrose4-phosphate ⇌ Sedoheptulose 1,7-bisphosphate in the cytosol. Sedoheptulose 1,7-Bisphosphate D-Glyceraldehyde-3-Phosphate-Lyase (EC 4.1.2.-, 4.1.2.13), encoded by scar:DWB96_01695 or scar:DWB96_04050.

Retinol metabolism
- Retinol + NAD ⇌ Retinal + NADH + H+ in the cytosol. Retinol Dehydrogenase (EC 1.1.1.1, 1.1.1.105), encoded by std:SPPN_10495 or reh:H16_B1699 or bmyo:BG05_2495 or ene:ENT_01630.

beta-alanine biosynthesis II
- ATP + CoA + Propionate → Propionyl-CoA + PPi + AMP + H+ in the cytosol. Propionate--Coa Ligase (EC 6.2.1.1, 6.2.1.17), encoded by scar:DWB96_05725 or lok:Loa_02491 or scar:DWB96_01650.

C5-Branched dibasic acid metabolism
- Itaconate + ATP + CoA ⇌ Itaconyl-CoA + ADP + Phosphate in the cytosol. Itaconate--CoA ligase (ADP-forming) (EC 6.2.1.5), encoded by scar:DWB96_08150 or scar:DWB96_08155.

Carbon fixation pathways in prokaryotes
- NADP + Propionyl-CoA ⇌ Acrylyl-CoA + NADPH + H+ in the cytosol. Propanoyl-Coa:Nadp+ 2-Oxidoreductase, Nucleus (EC 1.3.1.-, 1.3.1.84), encoded by aman:B6F84_02680 or scap:AYP1020_1559.

Sphingolipid metabolism
- Sphinganine + NADP ⇌ 3-Dehydrosphinganine + NADPH + H+ in the cytosol. Sphinganine Nadp 3 Oxidoreductase (EC 1.1.1.102), encoded by abai:IMCC26256_11876.
- Cerebroside + 5-acetamido-3,5-dideoxy-D-glycero-beta-D-galacto-non-2-ulopyranosonate ⇌ GM4 + H2O in the cytosol. Acylneuraminyl hydrolase (EC 3.2.1.18), encoded by smb:smi_0601.

Biosynthesis of ansamycins
- Aminofructose 6-phosphate + ribose-5-phosphate ⇌ Iminoerythrose 4-phosphate + Sedoheptulose7-phosphate in the cytosol. 1-deoxy-1-imino-D-erythrose 4-phosphate synthase (EC 2.2.1.1), encoded by scar:DWB96_07660 or apv:Apar_0129.

Lipoic acid metabolism
- (R)-Lipoic acid + ATP → PPi + Lipoyl-AMP in the cytosol. ATP:lipoate adenylyltransferase (EC 2.7.7.63), encoded by elm:ELI_1701 or chy:CHY_0495 or scar:DWB96_09515.
- Lipoyl-AMP + Apoprotein ⇌ Protein N6-(lipoyl)lysine + AMP + 2 H+ in the cytosol. rxn07585 (EC 2.7.7.63), encoded by elm:ELI_1701 or chy:CHY_0495 or scar:DWB96_09515.

Penicillin and cephalosporin biosynthesis
- L-Valine + L-2-Aminoadipate + H2O + 3 ATP + L-Cysteine → ACV + 3 PPi + 3 AMP + 6 H+ in the cytosol. N-(5-Amino-5-Carboxypentanoyl)-L-Cysteinyl-D-Valine Synthase (EC 6.3.2.26), encoded by amyy:YIM_39185.

Phenylpropanoid biosynthesis
- beta-D-Glucosyl-2-coumarinate + H2O ⇌ beta-D-Glucose + 2-Coumarinate in the cytosol. Beta-D-Glucosyl-2-Coumarinate Glucohydrolase (EC 3.2.1.21), encoded by mfol:DXT68_14260.
- 5-Hydroxyferuloyl-CoA + S-Adenosyl-L-methionine ⇌ Sinapoyl-CoA + S-Adenosyl-homocysteine + H+ in the cytosol. S-Adenosyl-L-Methionine:Caffeoyl-Coa 3-O-Methyltransferase (EC 2.1.1.104), encoded by bce:BC4378.

enterobacterial common antigen biosynthesis
- Undecaprenylphosphate + UDP-N-acetylglucosamine ⇌ Undecaprenyl diphospho N-acetyl-glucosamine + UMP in the cytosol. Udp-N-Acetyl-D-Glucosamine:Undecaprenyl-Phosphate N-Acetyl-D-Glucosamine Phosphotransferase (EC 2.7.8.33), encoded by scar:DWB96_10490.

superpathway of cytosolic glycolysis (plants), pyruvate dehydrogenase and TCA cycle
- NAD + CoA + 2-Oxoglutarate ⇌ NADH + CO2 + Succinyl-CoA in the cytosol. 2-Oxoglutarate dehydrogenase complex (EC 1.2.1.M9, 1.2.4.2, 1.8.1.4), encoded by scar:DWB96_07215 or scar:DWB96_07210 or scar:DWB96_06740 or scar:DWB96_09205.

Synthesis and degradation of ketone bodies
- Acetoacetyl-CoA + H2O + Acetyl-CoA → HMG-CoA + CoA + H+ in the cytosol. Hydroxymethylglutaryl Coa Synthase, Mitochondrial (EC 2.3.3.10, 4.1.3.5), encoded by sscu:CEP64_13570 or scar:DWB96_02050.
- Acetoacetate + H+ → Acetone + CO2 in the cytosol. Acetoacetate Carboxy-Lyase (Acetone-Forming) (EC 4.1.1.4), encoded by scar:DWB96_00205.

Tetracycline biosynthesis
- 1,3,10,11,12-pentahydroxytetracene-2-carboxamide + S-Adenosyl-L-methionine → 6-Methylpretetramide + S-Adenosyl-homocysteine + H+ in the cytosol. S-adenosyl-L-methionine:pretetramid C-methyltransferase (EC 2.1.1.-, 2.1.1.M31), encoded by nom:AAT17_12460.

pyruvate fermentation to acetate and lactate I
- NAD + CoA + Pyruvate ⇌ NADH + CO2 + Acetyl-CoA in the cytosol. Pyruvate Dehydrogenase (EC 1.2.1.-, 1.2.1.M10, 1.2.4.1), encoded by scar:DWB96_09215 or scar:DWB96_09210 or scar:DWB96_06740 or scar:DWB96_09220 or scar:DWB96_09205.

Inositol phosphate metabolism
- Inositol 1-phosphate + H2O → L-Inositol + Phosphate in the cytosol. 1D-myo-Inositol 1-phosphate phosphohydrolase (EC 3.1.3.25), encoded by scar:DWB96_09150 or scar:DWB96_03190.
- Inositol 4-phosphate + H2O → Phosphate + L-Inositol in the cytosol. 1D-myo-Inositol 4-phosphate phosphohydrolase (EC 3.1.3.25), encoded by scar:DWB96_09150 or scar:DWB96_03190.

Streptomycin biosynthesis
- Inositol 3-phosphate + H2O → Phosphate + L-Inositol in the cytosol. Myo-Inositol-1(Or 4)-Monophosphatase (EC 3.1.3.25), encoded by scar:DWB96_09150 or scar:DWB96_03190.
- ATP + D-Glucose ⇌ D-glucose-6-phosphate + ADP + H+ in the cytosol. Hexokinase (EC 2.7.1.1, 2.7.1.2), encoded by scar:DWB96_06575 or mnr:ACZ75_24340.

Butirosin and neomycin biosynthesis
- NADPH + FMN + H+ ⇌ NADP + FMNH2 in the cytosol. FMN reductase (EC 1.5.1.-, 1.5.1.29, 1.5.1.38), encoded by ava:Ava_2443 or scar:DWB96_12550.

Biosynthesis of unsaturated fatty acids
- 3-Oxostearoyl-CoA + NADPH + H+ ⇌ 3-Hydroxystearoyl-CoA + NADP in the cytosol. rxn07573 (EC 1.1.1.-), encoded by scar:DWB96_07985 or tam:Theam_0393 or scar:DWB96_11735 or scar:DWB96_08230 or gfo:GFO_1767 or bsm:BSM4216_1545.

glycerol degradation V
- Glycerone + Phosphoenolpyruvate → Pyruvate + Glycerone-phosphate in the cytosol. Phosphoenolpyruvate:glycerone phosphotransferase (EC 2.7.1.121), encoded by scar:DWB96_10970 or cai:Caci_1098 or scar:DWB96_10980 or scar:DWB96_10975.

Aminoacyl-tRNA biosynthesis
- Glu-tRNA(Gln) + H2O + ATP + L-Glutamine ⇌ Gln-tRNA(Gln) + ADP + Phosphate + L-Glutamate + H+ in the cytosol. Glu-Trna(Gln):L-Glutamine Amido-Ligase(Adp-Forming) (EC 6.3.5.7), encoded by scar:DWB96_04805 or scar:DWB96_04800 or scar:DWB96_04810.
- Asn-tRNA(Asn) + ADP + Phosphate + L-Glutamate + 2 H+ ⇌ Asp-tRNA(Asn) + H2O + ATP + L-Glutamine in the cytosol. Asp-tRNA(Asn):L-glutamine amido-ligase (ADP-forming) (EC 6.3.5.6), encoded by scar:DWB96_04805 or scar:DWB96_04800 or scar:DWB96_04810.

trehalose degradation I (low osmolarity)
- H2O + Trehalose 6-phosphate ⇌ beta-D-Glucose 6-phosphate + beta-D-Glucose in the cytosol. R06113 (EC 3.2.1.122, 3.2.1.93), encoded by scar:DWB96_12305.

molybdenum cofactor biosynthesis
- Molybdopterin + ATP ⇌ 5'-O-{[({[(5aR,8R,9aR)-2-amino-4-oxo-6-sulfanyl-7-sulfido-3,5,5a,8,9a,10-hexahydro-4H-pyrano[3,2-g]pteridin-8-yl]methoxy}phosphinato)oxy]phosphinato}adenosine + PPi in the cytosol. ATP:molybdopterin adenylyltransferase (EC 2.7.7.75), encoded by scar:DWB96_03375.
- Molybdate + 5'-O-{[({[(5aR,8R,9aR)-2-amino-4-oxo-6-sulfanyl-7-sulfido-3,5,5a,8,9a,10-hexahydro-4H-pyrano[3,2-g]pteridin-8-yl]methoxy}phosphinato)oxy]phosphinato}adenosine + H+ ⇌ Mo-molybdopterin + H2O + AMP in the cytosol. Adenylyl-Molybdopterin:Molybdate Molybdate Transferase (Amp-Forming) (EC 2.10.1.1), encoded by scar:DWB96_03385 or iva:Isova_2221 or aai:AARI_04680.

Phosphonate and phosphinate metabolism
- Demethylphosphinothricin + Acetyl-CoA ⇌ N-Adpt + CoA + H+ in the cytosol. acetyl-CoA:demethylphosphinothricin N-acetyltransferase (EC 2.3.1.-, 2.3.1.183), encoded by mmw:Mmwyl1_0493.

unsaturated, even numbered fatty acid beta-oxidation
- 3-Hydroxybutanoyl-CoA ⇌ H2O + Crotonyl-CoA in the cytosol. Atech2 (EC 4.2.1.119, 4.2.1.17, 4.2.1.55), encoded by dex:HWD60_13890.

Ether lipid metabolism
- Plasmenylethanolamine + H2O ⇌ 1-Alkenyl-2-acylglycerol + H+ + Phosphoethanolamine in the cytosol. Plasmenylethanolamine ethanolamine phosphohydrolase (EC 3.1.4.3), encoded by scar:DWB96_00165.
- H2O + Plasmenylethanolamine ⇌ 2-Acyl-1-(1-alkenyl)-sn-glycero-3-phosphate + H+ + Aminoethanol in the cytosol. R07385 (EC 3.1.4.4), encoded by fsi:Flexsi_0525.

superpathway of seleno-compound metabolism
- O-Acetyl-L-serine + Selenide ⇌ Selenocysteine + Acetate in the cytosol. O3-Acetyl-L-serine acetate-lyase (adding hydrogen sulfide) (EC 2.5.1.47), encoded by lgn:ABM34_10170 or scar:DWB96_12090.

base-degraded thiamine salvage
- NH3 + Toxopyrimidine → (4-amino-2-methylpyrimidin-5-yl)methanaminium + H2O + H+ in the cytosol. 4-amino-5-aminomethyl-2-methylpyrimidine aminohydrolase (EC 3.5.99.2), encoded by scar:DWB96_04200.

Polyketide sugar unit biosynthesis
- dTDP-3-amino-3,6-dideoxy-D-glucose + 2 S-Adenosyl-L-methionine → dTDP-D-mycaminose + 2 S-Adenosyl-homocysteine + 2 H+ in the cytosol. S-Adenosyl-L-Methionine:Dtdp-3-Amino-3,6-Dideoxy-Alpha-D-Glucopyranose 3-N,N-Dimethyltransferase (EC 2.1.1.235), encoded by samb:SAM23877_5630.

citrate lyase activation
- ATP + Dephospho-CoA ⇌ 2'-(5''-triphosphoribosyl)-3'-dephospho-CoA + Adenine in the cytosol. Atp:3'-Dephospho-Coa 5-Triphosphoribosyltransferase (EC 2.4.2.52, 2.7.8.25), encoded by auh:AWM75_07060.

Lipopolysaccharide biosynthesis
- UDP-2,3-bis(3-hydroxytetradecanoyl)glucosamine + Lipid X ⇌ Lipid A disaccharide + UDP in the cytosol. Udp-2,3-Bis(3-Hydroxytetradecanoyl)Glucosamine:2,3-Bis-(3-Hydroxytetradecanoyl)-Alpha-D-Glucosaminyl-1-Phosphate 2,3-Bis(3-Hydroxytetradecanoyl)-Glucosaminyltransferase (EC 2.4.1.182), encoded by bacc:BRDCF_p905.
- KDO + CTP → CMP-KDO + PPi + H+ in the cytosol. CTP:3-deoxy-D-manno-octulosonate cytidylyltransferase (EC 2.7.7.38), encoded by lyj:FKV23_08795.

ribose phosphorylation
- Ribose ⇌ beta-D-Ribofuranose in the cytosol. D-Ribose Pyranase (EC 5.-.-.-, 5.4.99.-, 5.4.99.62), encoded by scar:DWB96_02170.

Dioxin degradation
- SALC + NADH + O2 + 2 H+ → H2O + NAD + CO2 + Catechol in the cytosol. Salicylate Nadh Oxygen Oxidoreductase 1 Hydroxylating Decarboxylating (EC 1.14.13.1), encoded by amr:AM1_2165.

Polycyclic aromatic hydrocarbon degradation
- 1-Hydroxy-2-naphthoate + NADH + O2 + 2 H+ → 1,2-Naphthalenediol + H2O + NAD + CO2 in the cytosol. 1-Hydroxy-2-Naphthoate,Nadh:Oxygen Oxidoreductase (2-Hydroxylating, Decarboxylating) (EC 1.14.13.1, 1.14.13.135), encoded by amr:AM1_2165.

Arachidonic acid metabolism
- 15(S)-HPETE + 2 GSH → 15(S)-HETE + H2O + Oxidized glutathione in the cytosol. Glutathione: 15-HPETE oxidoreductase (EC 1.11.1.9), encoded by scar:DWB96_01535 or scar:DWB96_07860.
- 5(S)-HPETE + 2 GSH → 5-HETE + H2O + Oxidized glutathione in the cytosol. Glutathione: 5-HPETE oxidoreductase (EC 1.11.1.9), encoded by scar:DWB96_01535 or scar:DWB96_07860.

N-Glycan biosynthesis
- Dolichyl phosphate + H+ + GDP-mannose ⇌ Dolichyl phosphate D-mannose + GDP in the cytosol. GDPmannose:dolichyl-phosphate O-beta-D-mannosyltransferase (EC 2.4.1.83), encoded by mjh:JH146_0051.

poly(ribitol phosphate) wall teichoic acid biosynthesis I (B. subtilis)
- Undecaprenyl diphospho N-acetyl-glucosamine + UDP-N-acetyl-D-mannosamine ⇌ N-Acetyl-beta-D-mannosaminyl-1,4-N-acetyl-D- glucosaminyldiphosphoundecaprenol + UDP in the cytosol. Udp-N-Acetyl-D-Mannosamine:N-Acetyl-Beta-D-Glucosaminyldiphosphoundecaprenol Beta-1,4-N-Acetylmannosaminyltransferase (EC 2.4.1.187), no gene assigned.

iron reduction and absorption
- 2 Fe2+ [extracellular] ⇌ 2 Fe2+ [cytosol]. RXN-9458.ce, no gene assigned.

L-lysine biosynthesis I
- Pyruvate + L-Aspartate4-semialdehyde → Dihydrodipicolinate + 2 H2O + H+ in the cytosol. L-Aspartate-4-Semialdehyde Hydro-Lyase (Adding Pyruvate And Cyclizing) (EC 4.2.1.52), no gene assigned.

rubber biosynthesis
- Isopentenyldiphosphate + Farnesyldiphosphate → trans,trans,cis-Geranylgeranyl diphosphate + PPi + H+ in the cytosol. Farnesyl Diphosphate:Isopentenyl Diphosphate Farnesyl Cistransferase (EC 2.5.1.-), no gene assigned.

nitrate reduction I (denitrification)
- Nitrite [extracellular] + Nitrate [extracellular] ⇌ Nitrite [cytosol] + Nitrate [cytosol]. Trans-Rxn0-239.Cp, no gene assigned.

capsaicin biosynthesis
- 9 NADPH + 8 H+ + Isobutyryl-CoA + 2 Malonyl-acyl-carrierprotein- ⇌ (E)-8-methyl-6-nonenoate + 5 H2O + 9 NADP + CoA + 2 ACP in the cytosol. rxn41088_c, no gene assigned.
- 3 H2O + H+ + Isobutyryl-CoA + 2 Malonyl-acyl-carrierprotein- ⇌ 4 O2 + CoA + 2 ACP + (E)-8-methyl-6-nonenoate in the cytosol. RXN-8926, no gene assigned.

superpathway of fatty acid biosynthesis initiation (E. coli)
- Malonyl-acyl-carrierprotein- ⇌ CO2 + Acetyl-ACP in the cytosol. MALONYL-ACPDECARBOX-RXN (EC 2.3.1.-, 2.3.1.41, 4.1.1.-), no gene assigned.

nitrite-dependent anaerobic methane oxidation
- 2 NO ⇌ O2 + N2 in the cytosol. R09996, no gene assigned.

L-methionine biosynthesis IV (archaea)
- 2 Reduced-ferredoxins + 3 H+ + H2S + L-Aspartate4-semialdehyde ⇌ 2 Oxidized-ferredoxins + H2O + Homocysteine in the cytosol. rxn41427_c (EC 2.8.1.m), no gene assigned.

hydrogen production I
- NAD + 2 H2 + 2 Oxidized-ferredoxins ⇌ NADH + 3 H+ + 2 Reduced-ferredoxins in the cytosol. bifurcating [FeFe] hydrogenase (EC 1.12.1.4), no gene assigned.